Model Exported from COBRA Toolbox (emilpaulitz/PCM): porphyrin and chlorophyll metabolism
Organism: an organism or community that the file does not name
29 reactions and 28 genes.

reaction | equation | compartment | EC | gene rule | PMID
chlorophyllide-a:NADP+ oxidoreductase | Nicotinamide adenine dinucleotide phosphate - reduced + Divinyl chlorophyllide a ⇌ Nicotinamide adenine dinucleotide phosphate + H+, proton + Chlorophyllide a | chloroplast | 1.3.1.75 | ATN13_5G26370 | -
Chlorophyllide-a:NADP+ 7,8-oxidoreductase | Nicotinamide adenine dinucleotide phosphate + Chlorophyllide a ⇌ Nicotinamide adenine dinucleotide phosphate - reduced + H+, proton + Protochlorophyllide | chloroplast | 1.3.1.33 | ATN13_4G34560 or ATN13_5G53290 | -
L-glutamate-semialdehyde: NADP+ oxidoreductase(L-glutamyl-tRNA(Glu)-forming) | Nicotinamide adenine dinucleotide phosphate - reduced + H+, proton + L-Glutamyl-tRNA(Glu) ⇌ Nicotinamide adenine dinucleotide phosphate + tRNA(Glu) + S-4-Amino-5-oxopentanoate | chloroplast | 1.2.1.70 | - | -
(S)-4-Amino-5-oxopentanoate 4,5-aminomutase | S-4-Amino-5-oxopentanoate → 5-Aminolevulinate | chloroplast | 5.4.3.8 | ATN13_3G44460 or ATN13_5G62350 | -
porphobilinogen synthase | 2 5-Aminolevulinate → 2 H2O, water + H+, proton + Porphobilinogen | chloroplast | 4.2.1.24 | ATN13_1G62560 | -
uroporphyrinogen I synthetase d0 | H2O, water + 4 Porphobilinogen → 4 Ammonia + Hydroxymethylbilane | chloroplast | 2.5.1.61 | ATN13_5G16950 | -
URO-synthase_d0 | Hydroxymethylbilane ⇌ H2O, water + Uroporphyrinogen_III | chloroplast | 4.2.1.75 | ATN13_2G25870 | -
Mg-protoporphyrin IX magnesio-lyase d0 | H2O, water + Adenosine 5-triphosphate + Magnesium_cation + Protoporphyrin ⇌ Adenosine 5-diphosphate + Orthophosphate + 3 H+, proton + Magnesium_protoporphyrin | chloroplast | 6.6.1.1 | (ATN13_1G17440 and ATN13_4G25760 and ATN13_5G21440) or (ATN13_1G17440 and ATN13_5G21440 and ATN13_5G45410) | -
chlorophyllide-a:NADP+ 7,8-oxidoreductase | Nicotinamide adenine dinucleotide phosphate + Divinyl chlorophyllide a ⇌ Nicotinamide adenine dinucleotide phosphate - reduced + 3 H+, proton + Divinylprotochlorophyllide | chloroplast | 1.3.1.33 | ATN13_4G34560 or ATN13_5G53290 | -
chlorophyllide-a:NADP+ oxidoreductase | Nicotinamide adenine dinucleotide phosphate - reduced + H+, proton + Divinylprotochlorophyllide → Nicotinamide adenine dinucleotide phosphate + Protochlorophyllide | chloroplast | 1.3.1.75 | ATN13_5G26370 | -
chlorophyllide-a,NADPH:oxygen 7(1)-oxidoreductase (hydroxylating) | Nicotinamide adenine dinucleotide phosphate - reduced + O2, oxygen + H+, proton + Chlorophyllide a → H2O, water + Nicotinamide adenine dinucleotide phosphate + 7(1)-Hydroxychlorophyllide_a | chloroplast | 1.14.13.122 | ATN13_1G46260 | -
Fe(II):oxygen oxidoreductase; | O2, oxygen + 4 H+, proton + 4 Fe2+ ⇌ 2 H2O, water + 4 Fe3+ | chloroplast | 1.16.3.1 | At2g40300 or At3g11050 or At3g56090 or At5g01600 | -
7(1)-hydroxychlorophyllide-a,NADPH:oxygen 7(1)-oxidoreductase | Nicotinamide adenine dinucleotide phosphate - reduced + O2, oxygen + H+, proton + 7(1)-Hydroxychlorophyllide_a → 2 H2O, water + Nicotinamide adenine dinucleotide phosphate + Chlorophyllide_b | chloroplast | 1.14.13.122 | ATN13_1G46260 | -
chlorophyll synthase | 2 H+, proton + [PR010401] Phytyl_diphosphate + Chlorophyllide_b ⇌ Diphosphate, Pyrophosphate + [PR010401] Chlorophyll_b | chloroplast | 2.5.1.62 | ATN13_3G47460 | -
chlorophyll synthase | H+, proton + Chlorophyllide a + [PR010401] Phytyl_diphosphate ⇌ Diphosphate, Pyrophosphate + [PR010401] Chlorophyll_a | chloroplast | 2.5.1.62 | ATN13_3G47460 | -
chlorophyllide b reductase d0 | Nicotinamide adenine dinucleotide + 7(1)-Hydroxychlorophyll_a ⇌ Nicotinamide adenine dinucleotide - reduced + [PR010401] Chlorophyll_b | chloroplast | 1.1.1.294 | ATN13_5G13700 | -
chlorophyllide b reductase d0 | Nicotinamide adenine dinucleotide phosphate + 7(1)-Hydroxychlorophyll_a ⇌ Nicotinamide adenine dinucleotide phosphate - reduced + [PR010401] Chlorophyll_b | chloroplast | 1.1.1.294 | ATN13_5G13700 | -
chlorophyllide b reductase d0 | Nicotinamide adenine dinucleotide + 7(1)-Hydroxychlorophyllide_a ⇌ Nicotinamide adenine dinucleotide - reduced + H+, proton + Chlorophyllide_b | chloroplast | 1.1.1.294 | ATN13_5G13700 | -
chlorophyllide-a oxygenase | 2 Nicotinamide adenine dinucleotide phosphate - reduced + 2 O2, oxygen + 2 H+, proton + Chlorophyllide a → 3 H2O, water + 2 Nicotinamide adenine dinucleotide phosphate + Chlorophyllide_b | chloroplast | 1.14.13.122 | ATN13_1G46260 | -
chlorophyllide b reductase d0 | Nicotinamide adenine dinucleotide phosphate + 7(1)-Hydroxychlorophyllide_a ⇌ Nicotinamide adenine dinucleotide phosphate - reduced + H+, proton + Chlorophyllide_b | chloroplast | 1.1.1.294 | ATN13_5G13700 | -
uroporphyrinogen III decarboxylase d0 | 4 H+, proton + Uroporphyrinogen_III → 4 CO2, carbon dioxide + Coproporphyrinogen_III | chloroplast | 4.1.1.37 | ATN13_2G39530 or ATN13_3G24060 | -
coproporphyrinogen III oxidase d0 | O2, oxygen + 2 H+, proton + Coproporphyrinogen_III → 2 H2O, water + 2 CO2, carbon dioxide + Protoporphyrinogen_IX | chloroplast | 1.3.3.3 | ATN13_1G12460 or ATN13_4G13400 | -
protoporphyrinogen-IX:oxygen oxidoreductase | 3 O2, oxygen + Protoporphyrinogen_IX → 3 Hydrogen peroxide + Protoporphyrin | chloroplast | 1.3.3.4 | ATN13_4G11790 | -
protoheme ferro-lyase (protoporphyrin-forming) | Protoporphyrin + Fe2+ ⇌ 2 H+, proton + Heme | chloroplast | 4.98.1.1 | At2g30390 or At5g26030 | -
magnesium-protoporphyrin IX monomethyl ester (oxidative) cyclase | Nicotinamide adenine dinucleotide phosphate - reduced + O2, oxygen + H+, proton + Magnesium protoporphyrin monomethyl ester → H2O, water + Nicotinamide adenine dinucleotide phosphate + 13(1)-Hydroxy-magnesium-protoporphyrin IX 13-monomethyl ester | chloroplast | 1.14.13.81 | ATN13_3G52380 | -
magnesium-protoporphyrin IX monomethyl ester (oxidative) cyclase | Nicotinamide adenine dinucleotide phosphate - reduced + O2, oxygen + H+, proton + 13(1)-Hydroxy-magnesium-protoporphyrin IX 13-monomethyl ester → 2 H2O, water + Nicotinamide adenine dinucleotide phosphate + 13(1)-Oxo-magnesium-protoporphyrin IX 13-monomethyl ester | chloroplast | 1.14.13.81 | ATN13_3G52380 | -
magnesium-protoporphyrin IX monomethyl ester (oxidative) cyclase | Nicotinamide adenine dinucleotide phosphate - reduced + O2, oxygen + 13(1)-Oxo-magnesium-protoporphyrin IX 13-monomethyl ester → 2 H2O, water + Nicotinamide adenine dinucleotide phosphate + Divinylprotochlorophyllide | chloroplast | 1.14.13.81 | ATN13_3G52380 | -
S-adenosyl-L-methionine:magnesium-protoporphyrin-IX O-methyltransferase | S-Adenosylmethionine + Magnesium_protoporphyrin ⇌ Adenosylhomocysteine + Magnesium protoporphyrin monomethyl ester | chloroplast | 2.1.1.11 | ATN13_4G32080 | -
glutamate-tRNA synthetase | Adenosine 5-triphosphate + Glutamate + tRNA(Glu) → Diphosphate, Pyrophosphate + Adenosine 5-monophosphate + L-Glutamyl-tRNA(Glu) | chloroplast | 6.1.1.17 | - | -

Genes: ATN13_3G44460, ATN13_5G62350, ATN13_4G11790, ATN13_4G34560, ATN13_5G53290, ATN13_4G32080, ATN13_5G26370, ATN13_1G46260, ATN13_1G62560, ATN13_5G16950, ATN13_2G25870, ATN13_2G39530, ATN13_3G24060, ATN13_1G12460, ATN13_4G13400, ATN13_1G17440, ATN13_4G25760, ATN13_5G21440, ATN13_5G45410, ATN13_3G52380, ATN13_3G47460, ATN13_5G13700, At2g40300, At3g11050, At3g56090, At5g01600, At2g30390, At5g26030